Lactobacillus saerimneri DSM 16049 (Tjmoutinho/Lactobacillus): Pyruvate metabolism
Organism: Ligilactobacillus saerimneri DSM 16049
8 reactions and 7 genes.
The model file names no subsystems; reactions are grouped by the subsystem or pathway that their identifiers have in BiGG, VMH, KEGG or MetaCyc, so a group may be only a fragment of its pathway.

1. (R)-Lactate:ferricytochrome-c 2-oxidoreductase (rxn00146_c), EC 1.1.2.4
   2 Cytochrome c3+ + D-Lactate ⇌ Pyruvate + 2 H+ + 2 Cytochrome c2+  (cytosol)
   Genes: 1122153_._5_._peg_._781

2. ATP:pyruvate,water phosphotransferase (rxn00147_c), EC 2.7.9.2
   H2O + ATP + Pyruvate → Phosphate + AMP + Phosphoenolpyruvate + 3 H+  (cytosol)
   Genes: 1122153_._5_._peg_._298

3. (R)-Lactate:NAD+ oxidoreductase (rxn00500_c), EC 1.1.1.28
   NAD + D-Lactate ⇌ NADH + Pyruvate + H+  (cytosol)
   Genes: 1122153_._5_._peg_._781 or 1122153_._5_._peg_._781

4. (S)-Lactate:ferricytochrome-c 2-oxidoreductase (rxn00145_c), EC 1.1.2.3
   2 Cytochrome c3+ + L-Lactate ⇌ Pyruvate + 2 H+ + 2 Cytochrome c2+  (cytosol)
   Genes: 1122153_._5_._peg_._1206 or 1122153_._5_._peg_._587

5. oxaloacetate carboxy-lyase (pyruvate-forming) (rxn00162_c), EC 1.1.1.38, 1.1.1.40, 4.1.1.112
   Oxaloacetate + H+ → CO2 + Pyruvate  (cytosol)
   Genes: 1122153_._5_._peg_._175

6. (S)-malate:NAD+ oxidoreductase (decarboxylating) (rxn00159_c), EC 1.1.1.38, 1.1.1.39
   NAD + L-Malate → NADH + CO2 + Pyruvate  (cytosol)
   Genes: 1122153_._5_._peg_._1661

7. Acetyl phosphate phosphohydrolase (rxn00227_c), EC 3.6.1.7
   H2O + Acetylphosphate → Phosphate + Acetate + H+  (cytosol)
   Genes: 1122153_._5_._peg_._380

8. 2-Oxopropanal:NADP+ oxidoreductase (rxn00150_c), EC 1.2.1.49
   H2O + NADP + 2-Oxopropanal → NADPH + Pyruvate + 2 H+  (cytosol)

Genes: 1122153_._5_._peg_._781, 1122153_._5_._peg_._298, 1122153_._5_._peg_._175, 1122153_._5_._peg_._1206, 1122153_._5_._peg_._587, 1122153_._5_._peg_._1661, 1122153_._5_._peg_._380